pyruvate fermentation to isobutanol (engineered) in Stanieria cyanosphaera
Subsystem of Stanieria-Cyanosphaera (paromita98/RECONSTRUCTION-OF-GENOME-SCALE-METABOLIC-MODEL), a genome-scale metabolic model of Stanieria cyanosphaera. It holds 36 reactions and 7 genes.

reaction | equation | compartment | EC | gene rule | PMID
Ethanol:NAD+ oxidoreductase | NAD + Ethanol <=> H+ + NADH + Acetaldehyde | cytosol | 1.1.1.1 | NC_019748_1_3754520_3757081 or NC_019748_1_3991164_3990058 | -
Glycerol:NAD+ oxidoreductase | NAD + Glycerol <=> H+ + NADH + D-Glyceraldehyde | cytosol | 1.1.1.1 | NC_019748_1_3754520_3757081 or NC_019748_1_3991164_3990058 or NC_019748_1_95174_94347 | -
Retinol:NAD+ oxidoreductase | NAD + Retinol <=> H+ + NADH + Retinal | cytosol | 1.1.1.1 | NC_019748_1_3754520_3757081 or NC_019748_1_3991164_3990058 | -
Propane-1,3-diol:NAD+ 1-oxidoreductase | H+ + NADH + Propanal <=> NAD + Optal | cytosol | 1.1.1.1 | NC_019748_1_3754520_3757081 or NC_019748_1_3991164_3990058 | -
Phenylethylalcohol:NAD+ oxidoreductase | NAD + 2-phenylethanol <=> H+ + NADH + alpha-Tolualdehyde | cytosol | 1.1.1.1 | NC_019748_1_3754520_3757081 or NC_019748_1_3991164_3990058 | -
4-Hydroxyphenylethanol:NAD+ oxidoreductase | NAD + Tyrosol <=> H+ + NADH + 4-Hydroxyphenylacetaldehyde | cytosol | 1.1.1.1 | NC_019748_1_3754520_3757081 or NC_019748_1_3991164_3990058 | -
rxn03282 | NAD + 5beta-Cholestane-3alpha,7alpha,26-triol <=> H+ + NADH + 3alpha,7alpha-Dihydroxy-5beta-cholestan-26-al | cytosol | 1.1.1.1 | NC_019748_1_3754520_3757081 or NC_019748_1_3991164_3990058 | -
3,4-Dihydroxyphenylethyleneglycol:NAD+ oxidoreductase | NAD + 3,4-Dihydroxyphenylethyleneglycol <=> H+ + NADH + 3,4-Dihydroxymandelaldehyde | cytosol | 1.1.1.1 | NC_019748_1_3754520_3757081 or NC_019748_1_3991164_3990058 | -
3-Methylbutanol:NAD(P) oxidoreductase | NAD + Isoamyl alcohol <=> H+ + NADH + 3-Methylbutanal | cytosol | 1.1.1.1 | NC_019748_1_3754520_3757081 or NC_019748_1_3991164_3990058 | -
1-hydroxymethylnaphthalene:NAD+ oxidoreductase | NAD + 1-Naphthalenemethanol <=> H+ + NADH + 1-Naphthaldehyde | cytosol | 1.1.1.1 | NC_019748_1_3754520_3757081 or NC_019748_1_3991164_3990058 | -
(2-naphthyl)methanol:NAD+ oxidoreductase | NAD + (2-Naphthyl)methanol <=> H+ + NADH + 2-Naphthaldehyde | cytosol | 1.1.1.1 | NC_019748_1_3754520_3757081 or NC_019748_1_3991164_3990058 | -
Trichloroethanol:NAD+ oxidoreductase | H+ + NADH + Chloral hydrate => H2O + NAD + Trichloroethanol | cytosol | 1.1.1.1 | NC_019748_1_3754520_3757081 or NC_019748_1_3991164_3990058 | -
alcophosphamide:NAD+ oxidoreductase | H+ + NADH + Aldophosphamide <=> NAD + Alcophosphamide | cytosol | 1.1.1.1 | NC_019748_1_3754520_3757081 or NC_019748_1_3991164_3990058 | -
2-phenyl-1,3-propanediol monocarbamate:NAD+ oxidoreductase | NAD + 2-Phenyl-1,3-propanediol monocarbamate <=> H+ + NADH + 3-Carbamoyl-2-phenylpropionaldehyde | cytosol | 1.1.1.1 | NC_019748_1_3754520_3757081 or NC_019748_1_3991164_3990058 | -
4-hydroxy-5-phenyltetrahydro-1,3-oxazin-2-one:NAD+ oxidoreductase | NAD + 4-Hydroxy-5-phenyltetrahydro-1,3-oxazin-2-one <=> H+ + NADH + 5-Phenyl-1,3-oxazinane-2,4-dione | cytosol | 1.1.1.1 | NC_019748_1_3754520_3757081 or NC_019748_1_3991164_3990058 | -
trans-3-Chloro-2-propene-1-ol:NAD+ oxidoreductase | NAD + trans-3-Chloro-2-propene-1-ol <=> H+ + NADH + 3-Chloroallyl aldehyde | cytosol | 1.1.1.1 | NC_019748_1_3754520_3757081 or NC_019748_1_3991164_3990058 | -
cis-3-Chloro-2-propene-1-ol:NAD+ oxidoreductase | NAD + cis-3-Chloro-2-propene-1-ol <=> H+ + NADH + cis-3-Chloroallyl aldehyde | cytosol | 1.1.1.1 | NC_019748_1_3754520_3757081 or NC_019748_1_3991164_3990058 | -
(R)-2,3-Dihydroxy-3-methylbutanoate:NADP+ oxidoreductase (isomerizing) | NADP + (2R)-2,3-dihydroxy-3-methylbutanoate <=> H+ + NADPH + (2S)-2-hydroxy-2-methyl-3-oxobutanoate | cytosol | 1.1.1.86, 1.1.1.89 | NC_019748_1_3684921_3683935 | -
(S)-2-Acetolactate pyruvate-lyase (carboxylating) | TPP + (2S)-2-hydroxy-2-methyl-3-oxobutanoate <=> Pyruvate + 2-Hydroxyethyl-ThPP | cytosol | 2.2.1.6, 4.1.3.18 | NC_019748_1_4818398_4820080 or NC_019748_1_751709_750123 | -
pyruvate:pyruvate acetaldehydetransferase (decarboxylating) | H+ + 2 Pyruvate => CO2 + ALCTT | cytosol | 2.2.1.6, 4.1.3.18 | NC_019748_1_4818398_4820080 or NC_019748_1_751709_750123 | -
2-Acetolactate pyruvate-lyase (carboxylating) | ALCTT + TPP <=> Pyruvate + 2-Hydroxyethyl-ThPP | cytosol | 2.2.1.6, 4.1.3.18 | NC_019748_1_4818398_4820080 or NC_019748_1_751709_750123 | -
pyruvate:thiamin diphosphate acetaldehydetransferase (decarboxylating) | H+ + Pyruvate + TPP => CO2 + 2-Hydroxyethyl-ThPP | cytosol | 2.2.1.6, 4.1.3.18 | NC_019748_1_4818398_4820080 or NC_019748_1_751709_750123 | -
(S)-2-Aceto-2-hydroxybutanoate pyruvate-lyase (carboxylating) | 2-Hydroxyethyl-ThPP + 2-Oxobutyrate <=> TPP + 2-Aceto-2-hydroxybutanoate | cytosol | 2.2.1.6, 4.1.3.18 | NC_019748_1_4818398_4820080 or NC_019748_1_751709_750123 | -
(S)-2-Aceto-2-hydroxybutanoate:NADP+ oxidoreductase (isomerizing) | 2-Aceto-2-hydroxybutanoate <=> (R)-3-Hydroxy-3-methyl-2-oxopentanoate | cytosol | 1.1.1.86, 1.1.1.89 | NC_019748_1_3684921_3683935 | -
(R)-2,3-Dihydroxy-3-methylpentanoate:NADP+ oxidoreductase (isomerizing) | NADP + 2,3-Dihydroxy-3-methylvalerate <=> H+ + NADPH + (R)-3-Hydroxy-3-methyl-2-oxopentanoate | cytosol | 1.1.1.86, 1.1.1.89 | NC_019748_1_3684921_3683935 | -
ketol-acid reductoisomerase (2-Acetolactate) | H+ + NADPH + 2-Aceto-2-hydroxybutanoate <=> NADP + 2,3-Dihydroxy-3-methylvalerate | cytosol | 1.1.1.86, 1.1.1.89 | NC_019748_1_3684921_3683935 | -
(R)-2,3-Dihydroxy-3-methylpentanoate hydro-lyase | 2,3-Dihydroxy-3-methylvalerate => H2O + 3MOP | cytosol | 4.2.1.9 | NC_019748_1_2882904_2881231 | -
(3S)-3-Methyl-2-oxopentanoate carboxy-lyase | H+ + 3MOP => CO2 + 2-Methylbutanal | cytosol | 4.1.1.72 | - | -
dihydroxy-acid dehydratase (2,3-dihydroxy-3-methylpentanoate) | 2,3-Dihydroxy-3-methylvalerate => H2O + (R)-2-Oxo-3-methylpentanoate | cytosol | 4.2.1.9 | NC_019748_1_2882904_2881231 | -
pyruvate:2-oxobutanoate acetaldehydetransferase (decarboxylating) | H+ + Pyruvate + 2-Oxobutyrate => CO2 + 2-Aceto-2-hydroxybutanoate | cytosol | 2.2.1.6, 4.1.3.18 | NC_019748_1_4818398_4820080 or NC_019748_1_751709_750123 | -
pyruvate:pyruvate acetaldehydetransferase (decarboxylating) | H+ + 2 Pyruvate => CO2 + (2S)-2-hydroxy-2-methyl-3-oxobutanoate | cytosol | 2.2.1.6, 4.1.3.18 | NC_019748_1_4818398_4820080 or NC_019748_1_751709_750123 | -
(S)-2-Acetolactate methylmutase | (2S)-2-hydroxy-2-methyl-3-oxobutanoate <=> 2-Oxo-3-hydroxyisovalerate | cytosol | 1.1.1.86, 1.1.1.89 | NC_019748_1_3684921_3683935 | -
(R)-2,3-Dihydroxy-3-methylbutanoate:NADP+ oxidoreductase (isomerizing) | NADP + 2,3-Dihydroxy-isovalerate <=> H+ + NADPH + 2-Oxo-3-hydroxyisovalerate | cytosol | 1.1.1.86, 1.1.1.89 | NC_019748_1_3684921_3683935 | -
2,3-Dihydroxy-3-methylbutanoate:NADP+ oxidoreductase (isomerizing) | H+ + ALCTT + NADPH => NADP + 2,3-Dihydroxy-isovalerate | cytosol | 1.1.1.86, 1.1.1.89 | NC_019748_1_3684921_3683935 | -
2,3-Dihydroxy-3-methylbutanoate hydro-lyase | 2,3-Dihydroxy-isovalerate => H2O + 3-Methyl-2-oxobutanoate | cytosol | 4.2.1.9 | NC_019748_1_2882904_2881231 | -
(R)-2,3-Dihydroxy-3-methylbutanoate hydro-lyase | (2R)-2,3-dihydroxy-3-methylbutanoate => H2O + 3-Methyl-2-oxobutanoate | cytosol | 4.2.1.9 | NC_019748_1_2882904_2881231 | -